One subsystem of KBase model GCF_000341355.1, a genome-scale metabolic model of Bartonella australis AUST/NH1: 7 reactions and 6 genes.
The model file names no subsystems; reactions are grouped by the subsystem or pathway that their identifiers have in BiGG, VMH, KEGG or MetaCyc, so a group may be only a fragment of its pathway.

reaction | equation | compartment | EC | gene rule | PMID
L-glutamine:D-fructose-6-phosphate isomerase (deaminating) | L-Glutamine + D-fructose-6-phosphate <-> L-Glutamate + D-Glucosamine phosphate | cytosol | 2.6.1.16 | BANH1_RS03890 | -
L-Glutamate:NAD+ oxidoreductase (deaminating) | H2O + NAD + L-Glutamate <-> NADH + NH3 + 2-Oxoglutarate + H+ | cytosol | 1.4.1.2, 1.4.1.3, 1.4.1.4 | BANH1_RS06725 | -
L-Aspartate:2-oxoglutarate aminotransferase | 2-Oxoglutarate + L-Aspartate <-> L-Glutamate + Oxaloacetate | cytosol | 2.6.1.1 | BANH1_RS04645 | -
L-Glutamate:ammonia ligase (ADP-forming) | ATP + NH3 + L-Glutamate -> ADP + Phosphate + L-Glutamine + H+ | cytosol | 6.3.1.2 | BANH1_RS04010 | -
L-Glutamine amidohydrolase | H2O + L-Glutamine -> NH3 + L-Glutamate | cytosol | 3.5.1.2, 3.5.1.38, 6.3.5.4 | BANH1_RS02985 | -
L-aspartate:L-glutamine amido-ligase (AMP-forming) | H2O + ATP + L-Aspartate + L-Glutamine -> PPi + AMP + L-Glutamate + 2 H+ + L-Asparagine | cytosol | 6.3.5.4 | - | -
L-Asparagine amidohydrolase | H2O + L-Asparagine -> NH3 + L-Aspartate | cytosol | 3.5.1.1, 3.5.1.38 | BANH1_RS00710 | -

Subsystem: Alanine, aspartate and glutamate metabolism